Cardiolipin Biosynthesis CL(i-12:0/a-25:0/i-18:0/18:2(9Z,11Z)) (SMP0050953, PW051861)

Organism: Homo sapiens
Category: Disease

Summary
Cardiolipin (CL) is an important component of the inner mitochondrial membrane where it constitutes about 20% of the total lipid composition. It is essential for the optimal function of numerous enzymes that are involved in mitochondrial energy metabolism. (Wikipedia) Cardiolipin biosynthesis occurs mainly in the mitochondria, but there also exists an alternative synthesis route for CDP-diacylglycerol that takes place in the endoplasmic reticulum. This second route may supplement this pathway. All membrane-localized enzymes are coloured dark green in the image. First, dihydroxyacetone phosphate (or glycerone phosphate) from glycolysis is used by the cytosolic enzyme glycerol-3-phosphate dehydrogenase [NAD(+)] to synthesize sn-glycerol 3-phosphate. Second, the mitochondrial outer membrane enzyme glycerol-3-phosphate acyltransferase esterifies an acyl-group to the sn-1 position of sn-glycerol 3-phosphate to form 1-acyl-sn-glycerol 3-phosphate (lysophosphatidic acid or LPA). Third, the enzyme 1-acyl-sn-glycerol-3-phosphate acyltransferase converts LPA into phosphatidic acid (PA or 1,2-diacyl-sn-glycerol 3-phosphate) by esterifying an acyl-group to the sn-2 position of the glycerol backbone. PA is then transferred to the inner mitochondrial membrane to continue cardiolipin synthesis. Fourth, magnesium-dependent phosphatidate cytidylyltransferase catalyzes the conversion of PA into CDP-diacylglycerol. Fifth, CDP-diacylglycerol--glycerol-3-phosphate 3-phosphatidyltransferase synthesizes phosphatidylglycerophosphate (PGP). Sixth, phosphatidylglycerophosphatase and protein-tyrosine phosphatase dephosphorylates PGP to form phosphatidylglycerol (PG). Last, cardiolipin synthase catalyzes the synthesis of cardiolipin by transferring a phosphatidyl group from a second CDP-diacylglycerol to PG. It requires a divalent metal cation cofactor. Newly synthesized cardiolipins undergo remodeling, a process carried out by the enzyme tafazzin. A mutated tafazzin gene disrupts this post-synthetic remodeling and causes Barth syndrome (BTHS), an X-linked human disease (PMID: 16973164). BTHS patients seem to lack acyl specificity and consequently, many potential cardiolipin species can exist (PMID: 16226238).

Proteins
Phosphatidate cytidylyltransferase 2 (CDS2, O95674); Cardiolipin synthase (CRLS1, Q9UJA2); CDP-diacylglycerol--glycerol-3-phosphate 3-phosphatidyltransferase, mitochondrial (PGS1, Q32NB8); Glycerol-3-phosphate acyltransferase 1, mitochondrial (GPAM, Q9HCL2); Glycerol-3-phosphate dehydrogenase [NAD(+)], cytoplasmic (GPD1, P21695); Phosphatidylglycerophosphatase and protein-tyrosine phosphatase 1 (PTPMT1, Q8WUK0); 1-acyl-sn-glycerol-3-phosphate acyltransferase epsilon (AGPAT5, Q9NUQ2)

Metabolites
Anteisopentacosanoyl-CoA; CDP-DG(i-12:0/a-25:0); CDP-DG(i-18:0/18:2(9Z,11Z)); CL(i-12:0/a-25:0/i-18:0/18:2(9Z,11Z)); Coenzyme A; Cytidine monophosphate; Cytidine triphosphate; Dihydroxyacetone phosphate; Glycerol 3-phosphate; Hydrogen Ion; Isododecanoyl-CoA; LPA(i-12:0/0:0); NAD; NADH; PA(i-12:0/a-25:0); PG(i-12:0/a-25:0); PGP(i-12:0/a-25:0); Phosphate; Pyrophosphate; Water

Reactions and transport
1. NADH + Dihydroxyacetone phosphate + Hydrogen Ion => NAD + Glycerol 3-phosphate; catalyst: Glycerol-3-phosphate dehydrogenase [NAD(+)], cytoplasmic (GPD1)
2. Isododecanoyl-CoA + Glycerol 3-phosphate => Coenzyme A + LPA(i-12:0/0:0); catalyst: Glycerol-3-phosphate acyltransferase 1, mitochondrial (GPAM)
3. LPA(i-12:0/0:0) + Anteisopentacosanoyl-CoA => Coenzyme A + PA(i-12:0/a-25:0); catalyst: 1-acyl-sn-glycerol-3-phosphate acyltransferase epsilon (AGPAT5)
4. PA(i-12:0/a-25:0) + Cytidine triphosphate => CDP-DG(i-12:0/a-25:0) + Pyrophosphate; catalyst: Phosphatidate cytidylyltransferase 2 (CDS2); EC 2.7.7.41
5. CDP-DG(i-12:0/a-25:0) + Glycerol 3-phosphate => Cytidine monophosphate + PGP(i-12:0/a-25:0); catalyst: CDP-diacylglycerol--glycerol-3-phosphate 3-phosphatidyltransferase, mitochondrial (PGS1); EC 2.7.8.5
6. Water + PGP(i-12:0/a-25:0) => PG(i-12:0/a-25:0) + Phosphate; catalyst: Phosphatidylglycerophosphatase and protein-tyrosine phosphatase 1 (PTPMT1)
7. PG(i-12:0/a-25:0) + CDP-DG(i-18:0/18:2(9Z,11Z)) => Cytidine monophosphate + CL(i-12:0/a-25:0/i-18:0/18:2(9Z,11Z)); catalyst: Cardiolipin synthase (CRLS1)

Linked pathways
Glycolysis via Dihydroxyacetone phosphate

References
PMID 16678169, PMID 21173190, PMID 22409430, PMID 18238778, PMID 16460752, PMID 24549054, PMID 7772607, PMID 14702039, PMID 17974005